beta-Alanine metabolism in Synechocystis sp. PCC 6803
Subsystem of Path2Models BMID000000142211, a genome-scale metabolic model of Synechocystis sp. PCC 6803. It holds 2 reactions and 5 genes.
The model assigns no subsystems; reactions are grouped by the KEGG pathway of their KEGG reaction, so a group may be only a fragment of its pathway. Arrows are two-way because the pipeline did not curate directions.

- H(+) + diphosphate(3-) + AMP + (R)-pantothenate ⇌ beta-alanine zwitterion + ATP + (R)-pantoate in the intracellular. (R)-Pantoate:beta-alanine ligase (AMP-forming) (EC 6.3.2.1), encoded by SYNGTS_1590 or MetaCyc_GJOT_1610_MONOMER. KEGG R02473.
- H(+) + L-aspartate(1-) ⇌ CO(2) + beta-alanine zwitterion in the intracellular. L-aspartate 1-carboxy-lyase (beta-alanine-forming) (EC 4.1.1.11, 4.1.1.15), encoded by SYNGTS_0488 or SYNGTS_2506 or MetaCyc_GJOT_2550_MONOMER. KEGG R00489.

Genes: SYNGTS_1590, MetaCyc_GJOT_1610_MONOMER, SYNGTS_0488, SYNGTS_2506, MetaCyc_GJOT_2550_MONOMER